SRR9222089.asm1 (Gibbons-Lab/2021_microbiome_course_data): Heavy Metal Tolerance
Organism: an organism or community that the file does not name
4 reactions and 2 genes.
The model file names no subsystems; reactions are grouped by the subsystem or pathway that their identifiers have in BiGG, VMH, KEGG or MetaCyc, so a group may be only a fragment of its pathway.

- Cadmium [cytosol] + H+ [periplasm] -> Cadmium [extracellular space] + H+ [cytosol]. Cadmium  Cd2  transport out via proton antiport  cytosolexternal, encoded by k141_349_36 and k141_589_106.
- Cadmium [periplasm] + H+ [periplasm] -> Cadmium [extracellular space] + H+ [cytosol]. Cadmium  Cd2  transport out via proton antiport  periplasmexternal, encoded by k141_349_36 and k141_589_106.
- H+ [periplasm] + Zinc [cytosol] -> H+ [cytosol] + Zinc [extracellular space]. Zinc  Zn2  transport out via proton antiport  cytosolexternal, encoded by k141_349_36 and k141_589_106.
- H+ [periplasm] + Zinc [periplasm] -> H+ [cytosol] + Zinc [extracellular space]. Zinc  Zn2  transport out via proton antiport  periplasmexternal, encoded by k141_349_36 and k141_589_106.